One subsystem of AGORA2 Streptococcus mutans UA159, a genome-scale metabolic model of Streptococcus mutans UA159, version 2.01: 4 reactions and 7 genes.

1. Adenine Phosphoribosyltransferase, EC 2.4.2.7, 2.4.2.8
   Adenine + 5-Phospho-alpha-D-ribose 1-diphosphate => AMP + Diphosphate  (cytosol)
   Genes: NP_721819.1 or SMU_1467

2. Guanine Phosphoribosyltransferase, EC 2.4.2.22, 2.4.2.7, 2.4.2.8
   Guanine + 5-Phospho-alpha-D-ribose 1-diphosphate => GMP + Diphosphate  (cytosol)
   Genes: NP_720499.1 or SMU_14

3. Hypoxanthine Phosphoribosyltransferase (Hypoxanthine), EC 2.4.2.8
   Hypoxanthine + 5-Phospho-alpha-D-ribose 1-diphosphate => IMP + Diphosphate  (cytosol)
   Genes: NP_720499.1 or SMU_14

4. uracil phosphoribosyltransferase, EC 2.4.2.9
   5-Phospho-alpha-D-ribose 1-diphosphate + uracil => Diphosphate + UMP  (cytosol)
   Genes: (SMU_856 or NP_722006.1 or SMU_1673) and SMU_856

Subsystem: Nucleotide salvage pathway